Inositol phosphate metabolism in Yersinia enterocolitica subsp enterocolitica WA 314
Subsystem of AGORA2 Yersinia enterocolitica subsp enterocolitica WA 314, a genome-scale metabolic model of Yersinia enterocolitica subsp enterocolitica WA 314, version 2.01. It holds 16 reactions and 19 genes.

1. 1-Phosphatidyl-1D-Myo-Inositol-3, 4-Bisphosphate 4-Phosphohydrolase (HMR_6549), EC 3.1.3.66
   H2O + 1-phosphatidyl-1D-myo-inositol 3,4-bisphosphate(5-) → 1-phosphatidyl-1D-myo-inositol 3-phosphate(3-) + phosphate  (cytosol)
   Genes: YWA314_RS02300
   Rhea 17196; KEGG R07299

2. Phosphatidylinositol-3, 4, 5-Trisphosphate 3-Phosphatase (HMR_6550), EC 3.1.3.67
   H2O + 1-phosphatidyl-1D-myo-inositol 3,4-bisphosphate(5-) → 1-phosphatidyl-1D-myo-inositol 4-phosphate(3-) + phosphate  (cytosol)
   Genes: WP_005170145.1

3. ATP:1-phosphatidyl-1D-myo-inositol-4-phosphate 5-phosphotransferase (PMIPPT)
   ATP + 1-phosphatidyl-1D-myo-inositol 4-phosphate(3-) ⇌ ADP + H+ + phosphatidylinositol 4,5-bisphosphate  (cytosol)
   Genes: WP_004391482.1

4. Inositol-1, 3-Bisphosphate 3-Phosphatase (MI13PP), EC 3.1.3.64
   H2O + 1D-myo-Inositol 1,3-bisphosphate → 1D-myo-inositol 1-phosphate(2-) + phosphate  (cytosol)
   Genes: WP_005170145.1
   MetaNetX MNXR101563

5. Myo-Inositol 1-Phosphatase (MI1PP), EC 3.1.3.25
   H2O + 1D-myo-inositol 1-phosphate(2-) → myo-inositol + phosphate  (cytosol)
   Genes: WP_005169708.1 or YWA314_RS08485 or YWA314_RS13190
   Rhea 27673; KEGG R01185; MetaNetX MNXR101570

6. inositol 2 dehydrogenase (INS2D), EC 1.1.1.18
   myo-inositol + NAD+ → 2-Inosose + H+ + NADH  (cytosol)
   Genes: WP_005168149.1 or WP_005174804.1
   MetaNetX MNXR3109

7. 2-Inosose dehydratase (2INSD), EC 4.2.1.44
   2-Inosose → D-2,3-Diketo 4-deoxy-epi-inositol + H2O  (cytosol)
   Genes: YWA314_RS04005
   MetaNetX MNXR73960

8. D-2,3-Diketo 4-deoxy-epi-inositol dehydratase (DKDID), EC 3.7.1
   D-2,3-Diketo 4-deoxy-epi-inositol + H2O → 2-deoxy-5-keto-D-gluconic acid + H+  (cytosol)
   Genes: YWA314_RS03995
   MetaNetX MNXR87216

9. 5-deoxy-glucuronate isomerase (EC 5.3.1.-) (5DGCLURI), EC 5.3.1.30
   5-Deoxy glucuronic acid ⇌ 2-deoxy-5-keto-D-gluconic acid  (cytosol)
   Genes: YWA314_RS03980 or WP_005174807.1
   MetaNetX MNXR18179

10. 2-Deoxy-5-Keto-D-gluconate kinase (D5KGK), EC 2.7.1.92
   ATP + 2-deoxy-5-keto-D-gluconic acid → ADP + 6-phosphonato-5-dehydro-2-deoxy-D-gluconate(3-) + H+  (cytosol)
   Genes: (WP_005174807.1 or YWA314_RS03980) and YWA314_RS03990
   MetaNetX MNXR8291

11. D-2,3-Dikety 4-deoxy-epi-inisitol dehydratase (DKDID2), EC 3.7.1.22
   D-2,3-Diketo 4-deoxy-epi-inositol + H2O → 5-Deoxy glucuronic acid + H+  (cytosol)
   Genes: YWA314_RS03995 or YWA314_RS16000
   MetaNetX MNXR75503

12. Inositol-1, 4, 5-Trisphosphate 3-Kinase (MI145PK)
   ATP + 1D-myo-inositol 1,4,5-trisphosphate(6-) → ADP + H+ + 1D-myo-inositol 1,3,4,5-tetrakisphosphate(8-)  (cytosol)
   Genes: WP_005170991.1 or YWA314_RS10930
   MetaNetX MNXR101564

13. Inositol-3, 4-Bisphosphate 4-Phosphatase (MI34PP), EC 3.1.3.66
   H2O + 1D-myo-Inositol 3,4-bisphosphate → 1D-myo-inositol 3-phosphate(2-) + phosphate  (cytosol)
   Genes: YWA314_RS02300
   MetaNetX MNXR100776

14. Myo-Inositol 3-Phosphatase (MI3PP), EC 3.1.3.25
   H2O + 1D-myo-inositol 3-phosphate(2-) → myo-inositol + phosphate  (cytosol)
   Genes: WP_005169708.1 or YWA314_RS13190 or YWA314_RS08485
   Rhea 30742; KEGG R01187; MetaNetX MNXR101574

15. Myo-Inositol 4-Phosphatase (MI4PP), EC 3.1.3.25
   H2O + 1D-myo-inositol 4-phosphate(2-) → myo-inositol + phosphate  (cytosol)
   Genes: YWA314_RS13190 or YWA314_RS08485 or WP_005169708.1
   Rhea 30738; KEGG R01186; MetaNetX MNXR101579

16. myo-Inositol-hexakisphosphate 6-phosphohydrolase (MINOHPPH)
   H2O + myo-inositol hexakisphosphate(12-) ⇌ myo-inositol 1,3,4,5,6-pentakisphosphate(10-) + phosphate  (cytosol)
   Genes: YWA314_RS19975 or YWA314_RS10390 or WP_005166929.1